Aminosugar metabolism in Staphylococcus epidermidis NIHLM008
Subsystem of AGORA2 Staphylococcus epidermidis NIHLM008, a genome-scale metabolic model of Staphylococcus epidermidis NIHLM008, version 2.01. It holds 11 reactions and 17 genes.

reaction | equation | compartment | EC | gene rule | PMID
ACGAMPM: Phosphoacetylglucosamine Mutase | N-acetyl-D-glucosamine 6-phosphate(2-) ⇌ N-Acetyl-D-glucosamine 1-phosphate | cytosol | 5.4.2.3 | WP_002494685.1 or HMPREF9977_RS01135 | -
UAGDP: UDP-N-Acetylglucosamine Diphosphorylase | N-Acetyl-D-glucosamine 1-phosphate + H+ + UTP → Diphosphate + UDP-N-acetyl-alpha-D-glucosamine(2-) | cytosol | 2.7.7.23 | 979217.3.2175_5_4.peg | -
UAG2E: UDP-N-acetylglucosamine 2-epimerase | UDP-N-acetyl-alpha-D-glucosamine(2-) ⇌ UDP-N-acetyl-D-mannosamine | cytosol | 5.1.3.14 | HMPREF9977_RS01260 or wecB | -
UACMAMAT: beta-1,4-N-acetylmannosaminyltransferase | UDP-N-acetyl-D-mannosamine + Undecaprenyl diphospho N-acetyl-glucosamine ⇌ N-Acetyl-beta-D-mannosaminyl-1,4-N-acetyl-D- glucosaminyldiphosphoundecaprenol + H+ + UDP | cytosol | 2.4.1.187 | tarA or HMPREF9977_RS05955 | -
UAG2EMA: UDP-N-acetyl-D-glucosamine 2-epimerase (Hydrolysis) | H2O + UDP-N-acetyl-alpha-D-glucosamine(2-) ⇌ N-acetyl-D-mannosamine + H+ + UDP | cytosol | 3.2.1.183, 5.1.3.14, 5.1.3.7 | wecB or HMPREF9977_RS01260 | -
UAG4E: UDP-N-Acetylglucosamine 4-Epimerase | UDP-N-acetyl-alpha-D-glucosamine(2-) ⇌ UDP-N-acetyl-D-galactosamine(2-) | cytosol | 5.1.3.7 | WP_002502533.1 | -
UAGCVT_r: UDP-N-acetylglucosamine 1-carboxyvinyltransferase (EC 2.5.1.7) | Phosphoenolpyruvate + UDP-N-acetyl-alpha-D-glucosamine(2-) ⇌ phosphate + UDP-N-acetyl-3-O-(1-carboxyvinyl)-D-glucosamine | cytosol | 2.5.1.7 | HMPREF9977_RS01315 or HMPREF9977_RS01195 or EQW00_RS04090 or murA | -
AGDC: N-Acetylglucosamine-6-Phosphate Deacetylase | N-acetyl-D-glucosamine 6-phosphate(2-) + H2O → Acetate + D-Glucosamine 6-phosphate | cytosol | 3.5.1.25 | HMPREF9977_RS06245 or WP_002502500.1 | -
G6PDA: Glucosamine-6-Phosphate Deaminase | D-Glucosamine 6-phosphate + H2O → D-Fructose 6-phosphate + Ammonium | cytosol | 3.5.99.6 | nagB or HMPREF9977_RS05630 | -
GF6PTA: Glutamine-Fructose-6-Phosphate Transaminase | D-Fructose 6-phosphate + L-glutamine → D-Glucosamine 6-phosphate + L-glutamate | cytosol | 2.6.1.16 | 979217.3.2111.peg | -
G4E: UDPglucosamine 4-epimerase | UDP-glucosamine ⇌ UDP-galactosamine | cytosol | - | WP_002502533.1 | -

Genes: WP_002494685.1, HMPREF9977_RS01135, HMPREF9977_RS06245, WP_002502500.1, WP_002502533.1, nagB, HMPREF9977_RS05630, 979217.3.2111.peg, tarA, HMPREF9977_RS05955, HMPREF9977_RS01260, wecB, HMPREF9977_RS01315, HMPREF9977_RS01195, EQW00_RS04090, murA, 979217.3.2175_5_4.peg